Glycerolipid metabolism in an organism or community that the file does not name
Subsystem of HepG2 (SysBioChalmers/EnzymeConstrained_humanModels), a genome-scale metabolic model of an organism or community that the file does not name. It holds 76 reactions and 68 genes.

1. HMR_0453, EC 1.1.1.1, 1.1.1.2, 1.1.1.21, 1.1.1.72
   glyceraldehyde + H+ + NADPH <-> glycerol + NADP+  (cytosol)
   Genes: AKR1B1 or AKR1A1 or ADH6 or ADH1A or ADH7 or ADH1B or ADH5 or AKR1B10 or ADH4 or ADH1C

2. HMR_0456, EC 1.2.1.3
   glyceraldehyde + H2O + NAD+ -> glycerate + H+ + NADH  (cytosol)
   Genes: ALDH3A2 or ALDH2 or ALDH1B1 or ALDH9A1 or ALDH7A1

3. HMR_0458, EC 1.1.1.1, 1.1.1.2, 1.1.1.21, 1.1.1.72
   glycerol + NADP+ -> glyceraldehyde + H+ + NADPH  (mitochondria)
   Genes: AKR1B1 or AKR1A1 or ADH6 or ADH1A or ADH7 or ADH1B or ADH5 or AKR1B10 or ADH4 or ADH1C

4. HMR_0459, EC 1.2.1.3
   glyceraldehyde + H2O + NAD+ -> glycerate + H+ + NADH  (mitochondria)
   Genes: ALDH3A2 or ALDH2 or ALDH1B1 or ALDH9A1 or ALDH7A1

5. HMR_0463, EC 3.1.1.4
   H2O + PC-LD pool -> 2-lysolecithin pool + fatty acid-LD-PC pool  (endoplasmic reticulum)
   Genes: PLA2G10 or PLA2G3 or PLA2G4C or PLA2G4A or PLA2G2D or PLA2G12A or PLA2G5 or PLA2G12B or PLA2G2F or PLA2G4D or PLB1 or PLA2G4F or JMJD7-PLA2G4B or PLA2G1B or PLA2G16 or PLA2G6 or PLA2G2C or PLA2G4E or PLA2G2A or PLA2G2E or PLA2G4B

6. HMR_0486, EC 2.3.1.15
   lauroyl-CoA + sn-glycerol-3-phosphate -> 1-acylglycerol-3P-laur + CoA  (cytosol)
   Genes: GPAM or GPAT3 or GPAT4 or GPAT2

7. HMR_0487, EC 2.3.1.15
   sn-glycerol-3-phosphate + tridecanoyl-CoA -> 1-acylglycerol-3P-tridec + CoA  (cytosol)
   Genes: GPAM or GPAT3 or GPAT4 or GPAT2

8. HMR_0488, EC 2.3.1.15
   myristoyl-CoA + sn-glycerol-3-phosphate -> 1-acylglycerol-3P-myrist + CoA  (cytosol)
   Genes: GPAM or GPAT3 or GPAT4 or GPAT2

9. HMR_0489, EC 2.3.1.15
   (9E)-tetradecenoyl-CoA + sn-glycerol-3-phosphate -> 1-acylglycerol-3P-9-tetrade + CoA  (cytosol)
   Genes: GPAM or GPAT3 or GPAT4 or GPAT2

10. HMR_0490, EC 2.3.1.15
   (7Z)-tetradecenoyl-CoA + sn-glycerol-3-phosphate -> 1-acylglycerol-3P-7-tetrade + CoA  (cytosol)
   Genes: GPAM or GPAT3 or GPAT4 or GPAT2

11. HMR_0491, EC 2.3.1.15
   5-tetradecenoyl-CoA + sn-glycerol-3-phosphate -> 1-acylglycerol-3P-5-tetrade + CoA  (cytosol)
   Genes: GPAM or GPAT3 or GPAT4 or GPAT2

12. HMR_0492, EC 2.3.1.15
   pentadecanoyl-CoA + sn-glycerol-3-phosphate -> 1-acylglycerol-3P-pentade + CoA  (cytosol)
   Genes: GPAM or GPAT3 or GPAT4 or GPAT2

13. HMR_0493, EC 2.3.1.15
   palmitoyl-CoA + sn-glycerol-3-phosphate -> 1-acylglycerol-3P-palm + CoA  (cytosol)
   Genes: GPAM or GPAT3 or GPAT4 or GPAT2

14. HMR_0494, EC 2.3.1.15
   palmitoleoyl-CoA + sn-glycerol-3-phosphate -> 1-acylglycerol-3P-palmn + CoA  (cytosol)
   Genes: GPAM or GPAT3 or GPAT4 or GPAT2

15. HMR_0495, EC 2.3.1.15
   7-hexadecenoyl-CoA + sn-glycerol-3-phosphate -> 1-acylglycerol-3P-7-hexade + CoA  (cytosol)
   Genes: GPAM or GPAT3 or GPAT4 or GPAT2

16. HMR_0496, EC 2.3.1.15
   heptadecanoyl-CoA + sn-glycerol-3-phosphate -> 1-acylglycerol-3P-heptade + CoA  (cytosol)
   Genes: GPAM or GPAT3 or GPAT4 or GPAT2

17. HMR_0497, EC 2.3.1.15
   (10Z)-heptadecenoyl-CoA + sn-glycerol-3-phosphate -> 1-acylglycerol-3P-10-heptade + CoA  (cytosol)
   Genes: GPAM or GPAT3 or GPAT4 or GPAT2

18. HMR_0498, EC 2.3.1.15
   9-heptadecenoyl-CoA + sn-glycerol-3-phosphate -> 1-acylglycerol-3P-9-heptade + CoA  (cytosol)
   Genes: GPAM or GPAT3 or GPAT4 or GPAT2

19. HMR_0499, EC 2.3.1.15
   sn-glycerol-3-phosphate + stearoyl-CoA -> 1-acylglycerol-3P-stea + CoA  (cytosol)
   Genes: GPAM or GPAT3 or GPAT4 or GPAT2

20. HMR_0500, EC 2.3.1.15
   (13Z)-octadecenoyl-CoA + sn-glycerol-3-phosphate -> 1-acylglycerol-3P-13-octade + CoA  (cytosol)
   Genes: GPAM or GPAT3 or GPAT4 or GPAT2

21. HMR_0501, EC 2.3.1.15
   cis-vaccenoyl-CoA + sn-glycerol-3-phosphate -> 1-acylglycerol-3P-cis-vac + CoA  (cytosol)
   Genes: GPAM or GPAT3 or GPAT4 or GPAT2

22. HMR_0502, EC 2.3.1.15
   oleoyl-CoA + sn-glycerol-3-phosphate -> 1-acylglycerol-3P-ol + CoA  (cytosol)
   Genes: GPAM or GPAT3 or GPAT4 or GPAT2

23. HMR_0503, EC 2.3.1.15
   (9E)-octadecenoyl-CoA + sn-glycerol-3-phosphate -> 1-acylglycerol-3P-9-octade + CoA  (cytosol)
   Genes: GPAM or GPAT3 or GPAT4 or GPAT2

24. HMR_0504, EC 2.3.1.15
   (7Z)-octadecenoyl-CoA + sn-glycerol-3-phosphate -> 1-acylglycerol-3P-7-octade + CoA  (cytosol)
   Genes: GPAM or GPAT3 or GPAT4 or GPAT2

25. HMR_0505, EC 2.3.1.15
   (6Z,9Z)-octadecadienoyl-CoA + sn-glycerol-3-phosphate -> 1-acylglycerol-3P-6,9-octa + CoA  (cytosol)
   Genes: GPAM or GPAT3 or GPAT4 or GPAT2

26. HMR_0506, EC 2.3.1.15
   nonadecanoyl-CoA + sn-glycerol-3-phosphate -> 1-acylglycerol-3P-nanode + CoA  (cytosol)
   Genes: GPAM or GPAT3 or GPAT4 or GPAT2

27. HMR_0507, EC 2.3.1.15
   eicosanoyl-CoA + sn-glycerol-3-phosphate -> 1-acylglycerol-3P-eico + CoA  (cytosol)
   Genes: GPAM or GPAT3 or GPAT4 or GPAT2

28. HMR_0508, EC 2.3.1.15
   (13Z)-eicosenoyl-CoA + sn-glycerol-3-phosphate -> 1-acylglycerol-3P-13-eicose + CoA  (cytosol)
   Genes: GPAM or GPAT3 or GPAT4 or GPAT2

29. HMR_0509, EC 2.3.1.15
   (11Z)-eicosenoyl-CoA + sn-glycerol-3-phosphate -> 1-acylglycerol-3P-11-eico + CoA  (cytosol)
   Genes: GPAM or GPAT3 or GPAT4 or GPAT2

30. HMR_0510, EC 2.3.1.15
   9-eicosenoyl-CoA + sn-glycerol-3-phosphate -> 1-acylglycerol-3P-9-eicose + CoA  (cytosol)
   Genes: GPAM or GPAT3 or GPAT4 or GPAT2

31. HMR_0511, EC 2.3.1.15
   (8Z,11Z)-eicosadienoyl-CoA + sn-glycerol-3-phosphate -> 1-acylglycerol-3P-8,11-eico + CoA  (cytosol)
   Genes: GPAM or GPAT3 or GPAT4 or GPAT2

32. HMR_0512, EC 2.3.1.15
   (5Z,8Z,11Z)-eicosatrienoyl-CoA + sn-glycerol-3-phosphate -> 1-acylglycerol-3P-5,8,11-eico + CoA  (cytosol)
   Genes: GPAM or GPAT3 or GPAT4 or GPAT2

33. HMR_0513, EC 2.3.1.15
   heneicosanoyl-CoA + sn-glycerol-3-phosphate -> 1-acylglycerol-3P-heneico + CoA  (cytosol)
   Genes: GPAM or GPAT3 or GPAT4 or GPAT2

34. HMR_0514, EC 2.3.1.15
   docosanoyl-CoA + sn-glycerol-3-phosphate -> 1-acylglycerol-3P-docosa + CoA  (cytosol)
   Genes: GPAM or GPAT3 or GPAT4 or GPAT2

35. HMR_0515, EC 2.3.1.15
   (13Z)-docosenoyl-CoA + sn-glycerol-3-phosphate -> 1-acylglycerol-3P-13-docose + CoA  (cytosol)
   Genes: GPAM or GPAT3 or GPAT4 or GPAT2

36. HMR_0516, EC 2.3.1.15
   (11Z)-docosenoyl-CoA + sn-glycerol-3-phosphate -> 1-acylglycerol-3P-11-docose + CoA  (cytosol)
   Genes: GPAM or GPAT3 or GPAT4 or GPAT2

37. HMR_0517, EC 2.3.1.15
   sn-glycerol-3-phosphate + tricosanoyl-CoA -> 1-acylglycerol-3P-trico + CoA  (cytosol)
   Genes: GPAM or GPAT3 or GPAT4 or GPAT2

38. HMR_0518, EC 2.3.1.15
   sn-glycerol-3-phosphate + tetracosanoyl-CoA -> 1-acylglycerol-3P-tetraco + CoA  (cytosol)
   Genes: GPAM or GPAT3 or GPAT4 or GPAT2

39. HMR_0519, EC 2.3.1.15
   (15Z)-tetracosenoyl-CoA + sn-glycerol-3-phosphate -> 1-acylglycerol-3P-15-tetra + CoA  (cytosol)
   Genes: GPAM or GPAT3 or GPAT4 or GPAT2

40. HMR_0520, EC 2.3.1.15
   hexacosanoyl-CoA + sn-glycerol-3-phosphate -> 1-acylglycerol-3P-hexacosa + CoA  (cytosol)
   Genes: GPAM or GPAT3 or GPAT4 or GPAT2

41. HMR_0521, EC 2.3.1.15
   hexacosenoyl-CoA + sn-glycerol-3-phosphate -> 1-acylglycerol-3P-hexecose + CoA  (cytosol)
   Genes: GPAM or GPAT3 or GPAT4 or GPAT2

42. HMR_0522, EC 2.3.1.15
   linolenoyl-CoA + sn-glycerol-3-phosphate -> 1-acylglycerol-3P-linolen + CoA  (cytosol)
   Genes: GPAM or GPAT3 or GPAT4 or GPAT2

43. HMR_0523, EC 2.3.1.15
   (6Z,9Z,12Z,15Z)-octadecatetraenoyl-CoA + sn-glycerol-3-phosphate -> 1-acylglycerol-3P-6,9,12,15-octa + CoA  (cytosol)
   Genes: GPAM or GPAT3 or GPAT4 or GPAT2

44. HMR_0524, EC 2.3.1.15
   (8Z,11Z,14Z,17Z)-eicosatetraenoyl-CoA + sn-glycerol-3-phosphate -> 1-acylglycerol-3P-8,11,14,17-eico + CoA  (cytosol)
   Genes: GPAM or GPAT3 or GPAT4 or GPAT2

45. HMR_0525, EC 2.3.1.15
   (5Z,8Z,11Z,14Z,17Z)-eicosapentaenoyl-CoA + sn-glycerol-3-phosphate -> 1-acylglycerol-3P-5,8,11,14,17-eico + CoA  (cytosol)
   Genes: GPAM or GPAT3 or GPAT4 or GPAT2

46. HMR_0526, EC 2.3.1.15
   (7Z,10Z,13Z,16Z,19Z)-docosapentaenoyl-CoA + sn-glycerol-3-phosphate -> 1-acylglycerol-3P-7,10,13,16,19-docosa + CoA  (cytosol)
   Genes: GPAM or GPAT3 or GPAT4 or GPAT2

47. HMR_0527, EC 2.3.1.15
   (9Z,12Z,15Z,18Z,21Z)-tetracosapentaenoyl-CoA + sn-glycerol-3-phosphate -> 1-acylglycerol-3P-9,12,15,18,21-tetra + CoA  (cytosol)
   Genes: GPAM or GPAT3 or GPAT4 or GPAT2

48. HMR_0528, EC 2.3.1.15
   (6Z,9Z,12Z,15Z,18Z,21Z)-tetracosahexaenoyl-CoA + sn-glycerol-3-phosphate -> 1-acylglycerol-3P-6,9,12,15,18,21-tetra + CoA  (cytosol)
   Genes: GPAM or GPAT3 or GPAT4 or GPAT2

49. HMR_0529, EC 2.3.1.15
   (4Z,7Z,10Z,13Z,16Z,19Z)-docosahexaenoyl-CoA + sn-glycerol-3-phosphate -> 1-acylglycerol-3P-4,7,10,13,16,19-doco + CoA  (cytosol)
   Genes: GPAM or GPAT3 or GPAT4 or GPAT2

50. HMR_0530, EC 2.3.1.15
   (11Z,14Z,17Z)-eicosatrienoyl-CoA + sn-glycerol-3-phosphate -> 1-acylglycerol-3P-11,14,17-eico + CoA  (cytosol)
   Genes: GPAM or GPAT3 or GPAT4 or GPAT2

51. HMR_0531, EC 2.3.1.15
   13,16,19-docosatrienoyl-CoA + sn-glycerol-3-phosphate -> 1-acylglycerol-3P-13,16,19-doco + CoA  (cytosol)
   Genes: GPAM or GPAT3 or GPAT4 or GPAT2

52. HMR_0532, EC 2.3.1.15
   10,13,16,19-docosatetraenoyl-CoA + sn-glycerol-3-phosphate -> 1-acylglycerol-3P-10,13,16,19-doco + CoA  (cytosol)
   Genes: GPAM or GPAT3 or GPAT4 or GPAT2

53. HMR_0533, EC 2.3.1.15
   12,15,18,21-tetracosatetraenoyl-CoA + sn-glycerol-3-phosphate -> 1-acylglycerol-3P-12,15,18,21-tetra + CoA  (cytosol)
   Genes: GPAM or GPAT3 or GPAT4 or GPAT2

54. HMR_0534, EC 2.3.1.15
   linoleoyl-CoA + sn-glycerol-3-phosphate -> 1-acylglycerol-3P-lin + CoA  (cytosol)
   Genes: GPAM or GPAT3 or GPAT4 or GPAT2

55. HMR_0535, EC 2.3.1.15
   gamma-linolenoyl-CoA + sn-glycerol-3-phosphate -> 1-acylglycerol-3P-gamma-lin + CoA  (cytosol)
   Genes: GPAM or GPAT3 or GPAT4 or GPAT2

56. HMR_0536, EC 2.3.1.15
   dihomo-gamma-linolenoyl-CoA + sn-glycerol-3-phosphate -> 1-acylglycerol-3P-dihomo-gamma + CoA  (cytosol)
   Genes: GPAM or GPAT3 or GPAT4 or GPAT2

57. HMR_0537, EC 2.3.1.15
   arachidonyl-CoA + sn-glycerol-3-phosphate -> 1-acylglycerol-3P-arach + CoA  (cytosol)
   Genes: GPAM or GPAT3 or GPAT4 or GPAT2

58. HMR_0538, EC 2.3.1.15
   (7Z,10Z,13Z,16Z)-docosatetraenoyl-CoA + sn-glycerol-3-phosphate -> 1-acylglycerol-3P-7,10,13,16-docosa + CoA  (cytosol)
   Genes: GPAM or GPAT3 or GPAT4 or GPAT2

59. HMR_0539, EC 2.3.1.15
   (9Z,12Z,15Z,18Z)-tetracosatetraenoyl-CoA + sn-glycerol-3-phosphate -> 1-acylglycerol-3P-9,12,15,18-tetraco + CoA  (cytosol)
   Genes: GPAM or GPAT3 or GPAT4 or GPAT2

60. HMR_0540, EC 2.3.1.15
   (6Z,9Z,12Z,15Z,18Z)-tetracosapentaenoyl-CoA + sn-glycerol-3-phosphate -> 1-acylglycerol-3P-6,9,12,15,18-tetraco + CoA  (cytosol)
   Genes: GPAM or GPAT3 or GPAT4 or GPAT2

61. HMR_0541, EC 2.3.1.15
   (4Z,7Z,10Z,13Z,16Z)-docosapentaenoyl-CoA + sn-glycerol-3-phosphate -> 1-acylglycerol-3P-4,7,10,13,16-docosa + CoA  (cytosol)
   Genes: GPAM or GPAT3 or GPAT4 or GPAT2

62. HMR_0542, EC 2.3.1.15
   (11Z,14Z)-eicosadienoyl-CoA + sn-glycerol-3-phosphate -> 1-acylglycerol-3P-11,14-eicosa + CoA  (cytosol)
   Genes: GPAM or GPAT3 or GPAT4 or GPAT2

63. HMR_0543, EC 2.3.1.15
   (13Z,16Z)-docosadienoyl-CoA + sn-glycerol-3-phosphate -> 1-acylglycerol-3P-13,16-docosa + CoA  (cytosol)
   Genes: GPAM or GPAT3 or GPAT4 or GPAT2

64. HMR_0544, EC 2.3.1.15
   10,13,16-docosatrienoyl-CoA + sn-glycerol-3-phosphate -> 1-acylglycerol-3P-10,13,16-docosa + CoA  (cytosol)
   Genes: GPAM or GPAT3 or GPAT4 or GPAT2

65. HMR_0673, EC 2.7.1.94
   1-acylglycerol-LD-TG1 pool + ATP -> 1-acylglycerol-3P-LD-TG1 pool + ADP  (cytosol)
   Genes: AGK

66. HMR_0588, EC 2.3.1.51
   1-acylglycerol-3P-LD-TG1 pool + acyl-CoA-LD-TG2 pool -> CoA + phosphatidate-LD-TAG pool  (cytosol)
   Genes: ABHD5 or AGPAT4 or MBOAT2 or AGPAT5 or AGPAT3 or AGPAT2 or MBOAT1 or LCLAT1 or AGPAT1 or AGPAT1 or AGPAT1 or AGPAT1 or AGPAT1 or AGPAT1 or AGPAT1

67. HMR_0596, EC 3.1.3.4
   H2O + phosphatidate-LD-TAG pool -> 1,2-diacylglycerol-LD-TAG pool + Pi  (cytosol)
   Genes: PLPP1 or LPIN2 or PLPPR2 or PLPPR4 or PLPPR3 or LPIN3 or LPIN1 or PLPP2 or PLPP5 or PLPP3 or PLPP4

68. HMR_0674, EC 2.7.1.94
   1-acylglycerol-LD-PC pool + ATP -> 1-acylglycerol-3P-LD-PC pool + ADP  (cytosol)
   Genes: AGK

69. HMR_0675, EC 2.7.1.94
   1-acylglycerol-LD-PE pool + ATP -> 1-acylglycerol-3P-LD-PE pool + ADP  (cytosol)
   Genes: AGK

70. HMR_0676, EC 2.7.1.94
   1-acylglycerol-LD-PS pool + ATP -> 1-acylglycerol-3P-LD-PS pool + ADP  (cytosol)
   Genes: AGK

71. HMR_0677, EC 2.7.1.94
   1-acylglycerol-LD-PI pool + ATP -> 1-acylglycerol-3P-LD-PI pool + ADP  (cytosol)
   Genes: AGK

72. Acylglycerol Kinase (HMR_0678), EC 2.7.1.94
   1-acylglycerol-LD-SM pool + ATP -> 1-acylglycerol-3P-LD-SM pool + ADP  (cytosol)
   Genes: AGK

73. HMR_4296, EC 4.2.3.2
   ethanolamine-phosphate + H2O -> acetaldehyde + NH3 + Pi  (cytosol)
   Genes: ETNPPL

74. HMR_4390, EC 3.1.3.1
   DHAP + H2O <-> glycerone + Pi  (extracellular)
   Genes: ALPL or ALPP or ALPPL2 or ALPI

75. HMR_5254, EC 3.1.1.4
   H2O + PC-LD pool -> 2-lysolecithin pool + fatty acid-LD-PC pool  (lysosome)
   Genes: PLA2G10 or PLA2G3 or PLA2G4C or PLA2G4A or PLA2G2D or PLA2G12A or PLA2G5 or PLA2G12B or PLA2G2F or PLA2G4D or PLB1 or PLA2G4F or JMJD7-PLA2G4B or PLA2G1B or PLA2G16 or PLA2G6 or PLA2G2C or PLA2G4E or PLA2G2A or PLA2G2E or PLA2G4B

76. HMR_7599, EC 2.7.8.1
   1-alkyl-2-acylglycerol + CDP-ethanolamine -> 1-alkyl-2-acylglycerophosphoethanolamine + CMP  (cytosol)
   Genes: CEPT1 or SELENOI